EMBL GEMs Grimontia hollisae ATCC 33564: Methylglyoxal Metabolism
Organism: Grimontia hollisae ATCC 33564
6 reactions and 7 genes.
The model file names no subsystems; reactions are grouped by the subsystem or pathway that their identifiers have in BiGG, VMH, KEGG or MetaCyc, so a group may be only a fragment of its pathway.

1. Methylglyoxal synthase (MGSA), EC 4.2.3.3
   Dihydroxyacetone phosphate → Methylglyoxal + Phosphate  (cytosol)
   Genes: WP_005503069.1 or yegS (can also be spontaneous)

2. Aldose reductase (methylglyoxal) (ALR2), EC 1.1.1.-
   H+ + Methylglyoxal + Nicotinamide adenine dinucleotide phosphate - reduced → Acetol + Nicotinamide adenine dinucleotide phosphate  (cytosol)

3. D-Lactaldehyde:NAD+ 1-oxidoreductase (LALDO2x), EC 1.1.1.79
   H+ + Methylglyoxal + Nicotinamide adenine dinucleotide - reduced → D-Lactaldehyde + Nicotinamide adenine dinucleotide  (cytosol)
   Genes: AL542_RS01005

4. Lacaldehyde reductase (R-propane-1,2-diol forming) (LCARR), EC 1.1.1.77
   H+ + D-Lactaldehyde + Nicotinamide adenine dinucleotide - reduced ⇌ (R)-Propane-1,2-diol + Nicotinamide adenine dinucleotide  (cytosol)
   Genes: AL542_RS01065

5. Lactoylglutathione lyase (LGTHL), EC 4.4.1.5
   Reduced glutathione + Methylglyoxal → (R)-S-Lactoylglutathione  (cytosol)
   Genes: gloA

6. Hydroxyacylglutathione hydrolase (GLYOX), EC 3.1.2.6
   H2O + (R)-S-Lactoylglutathione → Reduced glutathione + H+ + D-Lactate  (cytosol)
   Genes: AL542_RS16435 or gloB